One subsystem of KBase model GCF_001182745.1, a genome-scale metabolic model of Nocardia farcinica: 18 reactions and 48 genes.
The model file names no subsystems; reactions are grouped by the subsystem or pathway that their identifiers have in BiGG, VMH, KEGG or MetaCyc, so a group may be only a fragment of its pathway.

reaction | equation | compartment | EC | gene rule | PMID
D-Glyceraldehyde-3-phosphate:NAD+ oxidoreductase(phosphorylating) | NAD + Phosphate + Glyceraldehyde3-phosphate ⇌ NADH + H+ + 1,3-Bisphospho-D-glycerate | cytosol | 1.2.1.12, 1.2.1.59 | AMO33_RS02225 | -
ATP:3-phospho-D-glycerate 1-phosphotransferase | ATP + 3-Phosphoglycerate ⇌ ADP + 1,3-Bisphospho-D-glycerate | cytosol | 2.7.2.3 | AMO33_RS02230 | -
3-Phospho-D-glyceroyl phosphate phosphohydrolase | H2O + 1,3-Bisphospho-D-glycerate → Phosphate + H+ + 3-Phosphoglycerate | cytosol | 3.6.1.7 | AMO33_RS27880 | -
2-Phospho-D-glycerate 2,3-phosphomutase | 2-Phospho-D-glycerate ⇌ 3-Phosphoglycerate | cytosol | 5.4.2.1, 5.4.2.11, 5.4.2.12 | AMO33_RS22810 | -
GTP:oxaloacetate carboxy-lyase (adding GTP;phosphoenolpyruvate-forming) | Oxaloacetate + GTP → CO2 + GDP + Phosphoenolpyruvate | cytosol | 4.1.1.32 | AMO33_RS21290 | -
ATP:pyruvate 2-O-phosphotransferase | ATP + Pyruvate ⇌ ADP + Phosphoenolpyruvate + H+ | cytosol | 2.7.1.40 | AMO33_RS10975 | -
2-phospho-D-glycerate hydro-lyase (phosphoenolpyruvate-forming) | 2-Phospho-D-glycerate ⇌ H2O + Phosphoenolpyruvate | cytosol | 4.2.1.11 | AMO33_RS24530 | -
(S)-Lactate:NAD+ oxidoreductase | NAD + L-Lactate ⇌ NADH + Pyruvate + H+ | cytosol | 1.1.1.27 | AMO33_RS03785 and AMO33_RS19515 | -
pyruvate:thiamin diphosphate acetaldehydetransferase (decarboxylating) | Pyruvate + TPP + H+ → CO2 + 2-Hydroxyethyl-ThPP | cytosol | 1.2.4.1, 2.2.1.6, 4.1.1.1 | (AMO33_RS05240 and AMO33_RS27580 and AMO33_RS27585) or AMO33_RS12450 or (AMO33_RS15160 and AMO33_RS15165) | -
2-(alpha-Hydroxyethyl)thiamine diphosphate:lipoamide | Lipoamide + 2-Hydroxyethyl-ThPP ⇌ TPP + S-Acetyldihydrolipoamide | cytosol | 1.2.4.1 | AMO33_RS12450 or (AMO33_RS15160 and AMO33_RS15165) | -
acetyl-CoA:enzyme N6-(dihydrolipoyl)lysine S-acetyltransferase | Acetyl-CoA + Dihydrolipoamide ⇌ CoA + S-Acetyldihydrolipoamide | cytosol | 2.3.1.12 | AMO33_RS15155 | -
D-glyceraldehyde-3-phosphate aldose-ketose-isomerase | Glyceraldehyde3-phosphate ⇌ Glycerone-phosphate | cytosol | 5.3.1.1 | AMO33_RS02235 | -
Ethanol:NAD+ oxidoreductase | NAD + Ethanol ⇌ NADH + H+ + Acetaldehyde | cytosol | 1.1.1.1, 1.1.1.71 | AMO33_RS09115 and AMO33_RS00075 and AMO33_RS22625 and AMO33_RS12500 and AMO33_RS02360 and AMO33_RS07305 and AMO33_RS09810 and AMO33_RS14265 and AMO33_RS09060 and AMO33_RS02595 and AMO33_RS05910 and AMO33_RS10010 and AMO33_RS26345 and AMO33_RS08910 | -
Acetaldehyde:NAD+ oxidoreductase | H2O + NAD + Acetaldehyde → NADH + Acetate + 2 H+ | cytosol | 1.2.1.3, 1.2.1.5 | AMO33_RS12805 and AMO33_RS25555 and AMO33_RS21300 and AMO33_RS02940 and AMO33_RS14230 and AMO33_RS05290 and AMO33_RS18730 and AMO33_RS06910 and AMO33_RS14150 and AMO33_RS25960 and AMO33_RS26325 and AMO33_RS25560 and AMO33_RS03930 | -
Acetate:CoA ligase (AMP-forming) | ATP + CoA + Acetate ⇌ PPi + AMP + Acetyl-CoA + H+ | cytosol | 6.2.1.1 | AMO33_RS08245 and AMO33_RS16880 and AMO33_RS11355 | -
alpha-D-Glucose 6-phosphate ketol-isomerase | D-glucose-6-phosphate ⇌ beta-D-Glucose 6-phosphate | cytosol | 5.1.3.15, 5.3.1.9 | AMO33_RS23825 | -
beta-D-Glucose 6-phosphate ketol-isomerase | beta-D-Glucose 6-phosphate ⇌ D-fructose-6-phosphate | cytosol | 5.3.1.9 | AMO33_RS23825 | -
alpha-D-Glucose 1-phosphate 1,6-phosphomutase | D-glucose-6-phosphate → Glucose-1-phosphate | cytosol | 5.4.2.2, 5.4.2.5 | - | -

Genes: AMO33_RS12450, AMO33_RS15160, AMO33_RS15165, AMO33_RS10975, AMO33_RS02225, AMO33_RS12805, AMO33_RS25555, AMO33_RS21300, AMO33_RS02940, AMO33_RS14230, AMO33_RS05290, AMO33_RS18730, AMO33_RS06910, AMO33_RS14150, AMO33_RS25960, AMO33_RS26325, AMO33_RS25560, AMO33_RS03930, AMO33_RS21290, AMO33_RS23825, AMO33_RS03785, AMO33_RS19515, AMO33_RS02235, AMO33_RS15155, AMO33_RS02230, AMO33_RS22810, AMO33_RS27880, AMO33_RS09115, AMO33_RS00075, AMO33_RS22625, AMO33_RS12500, AMO33_RS02360, AMO33_RS07305, AMO33_RS09810, AMO33_RS14265, AMO33_RS09060, AMO33_RS02595, AMO33_RS05910, AMO33_RS10010, AMO33_RS26345, AMO33_RS08910, AMO33_RS05240, AMO33_RS27580, AMO33_RS27585, AMO33_RS24530, AMO33_RS08245, AMO33_RS16880, AMO33_RS11355

Subsystem: Glycolysis / Gluconeogenesis